A KEGG organism pathway
Organism: Cobetia sp. cqz5-12 (Prokaryotes > Bacteria > other Gammaproteobacteria > Cobetia)
Derived from the reference map by orthology, which does not show that the pathway is active here.
Only part of this genome's gene assignments is listed here.

Reactions:
L-Glutamate => L-Glutamyl 5-phosphate. ATP + L-Glutamate <=> ADP + L-Glutamyl 5-phosphate (R00239, EC 2.7.2.11). Catalysed by glutamate 5-kinase: F8A90_16440.
L-Glutamyl 5-phosphate => L-Glutamate 5-semialdehyde. L-Glutamate 5-semialdehyde + Orthophosphate + NADP+ <=> L-Glutamyl 5-phosphate + NADPH + H+ (R03313, EC 1.2.1.41). Catalysed by glutamate-5-semialdehyde dehydrogenase: F8A90_04105.

Name of this pathway: Carbapenem biosynthesis - Cobetia sp. cqz5-12
KEGG pathway cobc00332
Class: Metabolism > Biosynthesis of other secondary metabolites

Carbapenems are broad-spectrum beta-lactam antibiotics, which are often considered as the antibiotics of last resort. A naturally occurring carbapenem, thienamycin, was first discovered in Streptomyces cattleya. This diagram shows how a simple carbapenem, carbapenem-3-carboxylate, is synthesized from malonyl-CoA and pyrroline-5-carboxylate. For structurally complex carbapenems, such as thienamycin, olivanic acid, epi-thienamycin and carbapenems of the OA-6129 group, uncertainty remains about the mechanism and timing for the inversion of the C-5 carbapenam bridgehead, the desaturation of the C-2/C-3 bond and the attachment of the C-2 and C-6 side chains.
